Cardiolipin Biosynthesis CL(10:0/14:0/17:0/a-17:0) (SMP0177508)

Organism: Homo sapiens
Category: Metabolic

Description:
Cardiolipin (CL) is an important component of the inner mitochondrial membrane where it constitutes about 20% of the total lipid composition. It is essential for the optimal function of numerous enzymes that are involved in mitochondrial energy metabolism (Wikipedia). Cardiolipin biosynthesis occurs mainly in the mitochondria, but there also exists an alternative synthesis route for CDP-diacylglycerol that takes place in the endoplasmic reticulum. This second route may supplement this pathway. All membrane-localized enzymes are coloured dark green in the image. First, dihydroxyacetone phosphate (or glycerone phosphate) from glycolysis is used by the cytosolic enzyme glycerol-3-phosphate dehydrogenase [NAD(+)] to synthesize sn-glycerol 3-phosphate. Second, the mitochondrial outer membrane enzyme glycerol-3-phosphate acyltransferase esterifies an acyl-group to the sn-1 position of sn-glycerol 3-phosphate to form 1-acyl-sn-glycerol 3-phosphate (lysophosphatidic acid or LPA). Third, the enzyme 1-acyl-sn-glycerol-3-phosphate acyltransferase converts LPA into phosphatidic acid (PA or 1,2-diacyl-sn-glycerol 3-phosphate) by esterifying an acyl-group to the sn-2 position of the glycerol backbone. PA is then transferred to the inner mitochondrial membrane to continue cardiolipin synthesis. Fourth, magnesium-dependent phosphatidate cytidylyltransferase catalyzes the conversion of PA into CDP-diacylglycerol. Fifth, CDP-diacylglycerol--glycerol-3-phosphate 3-phosphatidyltransferase synthesizes phosphatidylglycerophosphate (PGP). Sixth, phosphatidylglycerophosphatase and protein-tyrosine phosphatase dephosphorylates PGP to form phosphatidylglycerol (PG). Last, cardiolipin synthase catalyzes the synthesis of cardiolipin by transferring a phosphatidyl group from a second CDP-diacylglycerol to PG. It requires a divalent metal cation cofactor.

References:
PMID 16678169, PMID 21173190, PMID 22409430, PMID 16460752, PMID 24549054, PMID 7772607, PMID 14702039, PMID 17974005